De Novo Triacylglycerol Biosynthesis TG(24:0/15:0/22:5(7Z,10Z,13Z,16Z,19Z)) (SMP0020112, PW020987)

Organism: Homo sapiens
Category: Metabolite Pathway / Metabolic

Summary:
A triglyceride (TG, triacylglycerol, TAG, or triacylglyceride) is an ester derived from glycerol and three fatty acids. Triglycerides are the main constituents of body fat in humans and other animals, as well as vegetable fat. They are also present in the blood to enable the bidirectional transference of adipose fat and blood glucose from the liver, and are a major component of human skin oils. (Wikipedia) De novo biosynthesis of triglycerides is also known as the phosphatidic acid pathway, and it is mainly associated with the liver and adipose tissue. All membrane-localized enzymes are coloured dark green in the image. First, dihydroxyacetone phosphate (or glycerone phosphate) from glycolysis is used by the cytosolic enzyme glycerol-3-phosphate dehydrogenase [NAD(+)] to synthesize sn-glycerol 3-phosphate. Second, the mitochondrial outer membrane enzyme glycerol-3-phosphate acyltransferase esterifies an acyl-group to the sn-1 position of sn-glycerol 3-phosphate to form 1-acyl-sn-glycerol 3-phosphate (lysophosphatidic acid or LPA). The next three steps are localized to the endoplasmic reticulum membrane. The enzyme 1-acyl-sn-glycerol-3-phosphate acyltransferase converts LPA into phosphatidic acid (1,2-diacyl-sn-glycerol 3-phosphate) by esterifying an acyl-group to the sn-2 position of the glycerol backbone. Next, magnesium-dependent phosphatidate phosphatase catalyzes the conversion of phosphatidic acid into diacylglycerol. Last, the enzyme diacylglycerol O-acyltransferase synthesizes triacylglycerol from diacylglycerol and a fatty acyl-CoA.

Steps:
1. NADH + Dihydroxyacetone phosphate + Hydrogen Ion => NAD + Glycerol 3-phosphate; catalyst: Glycerol-3-phosphate dehydrogenase [NAD(+)], cytoplasmic (GPD1)
2. Tetracosanoyl-CoA + Glycerol 3-phosphate => Coenzyme A + LPA(24:0/0:0); catalyst: Glycerol-3-phosphate acyltransferase 1, mitochondrial (GPAM)
3. Pentadecanoyl-CoA + LPA(24:0/0:0) => Coenzyme A + PA(24:0/15:0); catalyst: 1-acyl-sn-glycerol-3-phosphate acyltransferase alpha (AGPAT1)
4. Water + PA(24:0/15:0) => Phosphate + DG(24:0/15:0/0:0); catalyst: Phosphatidate phosphatase LPIN1 (LPIN1)
5. Clupanodonoyl-CoA + DG(24:0/15:0/0:0) => TG(24:0/15:0/22:5(7Z,10Z,13Z,16Z,19Z)) + Coenzyme A; catalyst: Diacylglycerol O-acyltransferase 1 (DGAT1)

Linked pathways:
Glycolysis via Dihydroxyacetone phosphate

Proteins:
Glycerol-3-phosphate acyltransferase 1, mitochondrial (GPAM, Q9HCL2); Glycerol-3-phosphate dehydrogenase [NAD(+)], cytoplasmic (GPD1, P21695); 1-acyl-sn-glycerol-3-phosphate acyltransferase alpha (AGPAT1, Q99943); Diacylglycerol O-acyltransferase 1 (DGAT1, O75907); Phosphatidate phosphatase LPIN1 (LPIN1, Q14693)

Metabolites:
Clupanodonoyl-CoA; Coenzyme A; DG(24:0/15:0/0:0); Dihydroxyacetone phosphate; Glycerol 3-phosphate; Hydrogen Ion; LPA(24:0/0:0); NAD; NADH; PA(24:0/15:0); Pentadecanoyl-CoA; Phosphate; TG(24:0/15:0/22:5(7Z,10Z,13Z,16Z,19Z)); Tetracosanoyl-CoA; Water

References:
PMID 18238778, PMID 21873652, PMID 16214399, PMID 8944226, PMID 24549054, PMID 7772607, PMID 14702039, PMID 17974005